A KEGG organism pathway
Organism: Streptococcus pyogenes M1 GAS (serotype M1) (Prokaryotes > Bacteria > Bacilli > Streptococcus)
The steps and any description are KEGG's general ones. This genome's genes are matched to them by orthology.

Interactions and regulation (reference wiring, genes placed by orthology):
  SPy_0242 [agrC]/SPy_0244 [agrC]/SPy_1605 [agrC] activates SPy_0245 [agrA] by phosphorylation.
  SPy_0245 [agrA] induces expression of SPy_0245 [agrA] and SPy_0242 [agrC]/SPy_0244 [agrC]/SPy_1605 [agrC].
  Oxygen activates SPy_1236 [ciaH].
  SPy_1236 [ciaH] activates SPy_1237 [ciaR] by phosphorylation.
  SPy_0037 [comR] induces expression of comX1.1/comX1.2.
  luxS is linked to R-THMF (relation type not given).
  lacD.1/lacD.2 inhibits ropB.
  ropB induces expression of speB.
  srtA is linked to srtK (relation type not given).
  srtK activates srtR by phosphorylation.
  srtR induces expression of srtA, srtK, srtR, srtF, srtE and srtG.

Genes:
  luxS (SPy_1642): autoinducer-2 production protein [K07173; EC 4.4.1.21]
  trpG (SPy_1991): anthranilate synthase component II [K01658; EC 4.1.3.27]
  SPy_0242: putative histidine kinase, possibly involved in competence [K07706; EC 2.7.13.3]
  SPy_0244: putative histidine kinase [K07706; EC 2.7.13.3]
  SPy_1605: putative two-component responsible histidine kinase [K07706; EC 2.7.13.3]
  SPy_0245: putative response regulator [K07707]
  slo (SPy_0167): streptolysin O precursor [K11031]
  SPy_1236: putative histidine kinase protein [K14982; EC 2.7.13.3]
  SPy_1237: putative response regulator [K14983]
  oppB (SPy_0294): oligopeptidepermease [K15581]
  oppC (SPy_0295): oligopeptidepermease [K15582]
  oppD (SPy_0296): oligopeptidepermease (ATP-binding protein) [K15583]
  oppF (SPy_0297): oligopeptidepermease [K10823]
  SPy_0037: hypothetical protein [K20342]
  comX1.1 (SPy_0300): putative competence protein [K12296]
  comX1.2 (SPy_1902): ComX1-like protein [K12296]
  mutR (SPy_0496): putative positive transcriptional regulator [K20373]
  SPy_0533: putative positive regulator [K20374]
  dppA (SPy_2000): surface lipoprotein [K02035]
  dppB (SPy_2001): transmembrane transport protein [K02033]
  dppC (SPy_2002): transmembrane transport protein [K02034]
  dppD (SPy_2003): ATPase protein [K02031]
  dppE (SPy_2004): ATPase protein [K02032]
  ropB (SPy_2042): putative transcription regulator [K20375]
  speB (SPy_2039): pyrogenic exotoxin B [K01364; EC 3.4.22.10]
  lacD.1 (SPy_1704): putative tagatose 1,6-diphosphate aldolase [K01635; EC 4.1.2.40]
  lacD.2 (SPy_1919): putative tagatose 1,6-diphosphate aldolase [K01635; EC 4.1.2.40]
  SPy_0247: conserved hypothetical protein [K03217]
  SPy_0351: hypothetical protein [K03217]
  SPy_2058: hypothetical protein [K03073]
  SPy_0502: hypothetical protein [K03075]
  secY (SPy_0073): putative preprotein translocase [K03076]
  SPy_1968: hypothetical protein [K03210]
  secA (SPy_1805): putative preprotein translocase binding subunit (ATPase) [K03070; EC 7.4.2.8]
  ftsY (SPy_0569): putative signal recognition particle (docking protein) [K03110]
  ffh (SPy_1200): putative signal recognition particle [K03106; EC 3.6.5.4]
  srtA (SPy_1083): lantibiotic precursor [K20482]
  srtK (SPy_1082): putative histidine kinase - lantibiotic associated [K20487; EC 2.7.13.3]
  srtR (SPy_1081): putative DNA binding regulatory protein - lantibiotic associated [K20488]
  srtF (SPy_1085): ABC transporter (ATP-binding) - lantibiotic associated [K20490]
  srtE (SPy_1086): conserved hypothetical protein - lantibiotic associated [K20491]
  srtG (SPy_1087): conserved hypothetical protein - lantibiotics associated [K20492]

The pathway described above: Quorum sensing - Streptococcus pyogenes M1 GAS (serotype M1)
KEGG pathway spy02024
Class: Cellular Processes > Cellular community - prokaryotes
